Pathway: 2-Oxocarboxylic acid metabolism - Croceicoccus marinus
KEGG pathway cman01210
Organism: Croceicoccus marinus (Prokaryotes > Bacteria > Alphaproteobacteria > Croceicoccus)
Projected from a reference pathway through KEGG orthologs, so not all of it need apply to this organism.
Class: Pathway map

2-Oxocarboxylic acids, also called 2-oxo acids and alpha-keto acids, are the most elementary set of metabolites that includes pyruvate (2-oxopropanoate), 2-oxobutanoate, oxaloacetate (2-oxosuccinate) and 2-oxoglutarate. This diagram illustrates the architecture of chain extension and modification reaction modules for 2-oxocarboxylic acids. The chain extension module RM001 is a tricarboxylic pathway where acetyl-CoA derived carbon is used to extend the chain length by one. The chain modification modules RM002 (including RM032) and RM033, together with a reductive amination step (RC00006 or RC00036), generate basic and branched-chain amino acids, respectively. The modification module RM030 is used in the biosynthesis of glucosinolates, a class of plant secondary metabolites, for conversion to oxime followed by addition of thio-glucose moiety. Furthermore, the chain extension from 2-oxoadipate to 2-oxosuberate is followed by coenzyme B biosynthesis in methonogenic archaea.

## Valine/isoleucine biosynthesis, pyruvate => valine / 2-oxobutanoate => isoleucine (module M00019, complete in this genome)
Step 1: Pyruvate => (S)-2-Acetolactate. (S)-2-Acetolactate + CO2 <=> 2 Pyruvate (R00226, EC 2.2.1.6). Catalysed by acetolactate synthase I/II/III large subunit: A9D14_06070, A9D14_18945; acetolactate synthase I/III small subunit: A9D14_06065.
Step 2: (S)-2-Acetolactate <=> 3-Hydroxy-3-methyl-2-oxobutanoic acid (R05071, EC 1.1.1.86). Catalysed by ketol-acid reductoisomerase: A9D14_06060.
Step 3: 3-Hydroxy-3-methyl-2-oxobutanoic acid => (R)-2,3-Dihydroxy-3-methylbutanoate. (R)-2,3-Dihydroxy-3-methylbutanoate + NADP+ <=> 3-Hydroxy-3-methyl-2-oxobutanoic acid + NADPH + H+ (R04440, EC 1.1.1.86). Catalysed by ketol-acid reductoisomerase: A9D14_06060.
Alternative to steps 2-3: (S)-2-Acetolactate => (R)-2,3-Dihydroxy-3-methylbutanoate. (R)-2,3-Dihydroxy-3-methylbutanoate + NADP+ <=> (S)-2-Acetolactate + NADPH + H+ (R04439, EC 1.1.1.86). Catalysed by ketol-acid reductoisomerase: A9D14_06060.
Step 4: (R)-2,3-Dihydroxy-3-methylbutanoate => 3-Methyl-2-oxobutanoic acid. (R)-2,3-Dihydroxy-3-methylbutanoate <=> 3-Methyl-2-oxobutanoic acid + H2O (R04441, EC 4.2.1.9). Catalysed by dihydroxy-acid dehydratase: A9D14_02225.
Step 5: 3-Methyl-2-oxobutanoic acid <=> L-Valine. L-Valine + 2-Oxoglutarate <=> 3-Methyl-2-oxobutanoic acid + L-Glutamate (R01214, EC 2.6.1.42). Catalysed by branched-chain amino acid aminotransferase: A9D14_05665.
Step 6: New starting compound: 2-Oxobutanoate => (S)-2-Aceto-2-hydroxybutanoate. Pyruvate + 2-Oxobutanoate <=> (S)-2-Aceto-2-hydroxybutanoate + CO2 (R08648, EC 2.2.1.6). Catalysed by acetolactate synthase I/II/III large subunit: A9D14_06070, A9D14_18945; acetolactate synthase I/III small subunit: A9D14_06065.
Step 7: (S)-2-Aceto-2-hydroxybutanoate <=> (R)-3-Hydroxy-3-methyl-2-oxopentanoate (R05069, EC 1.1.1.86). Catalysed by ketol-acid reductoisomerase: A9D14_06060.
Step 8: (R)-3-Hydroxy-3-methyl-2-oxopentanoate => (R)-2,3-Dihydroxy-3-methylpentanoate. (R)-2,3-Dihydroxy-3-methylpentanoate + NADP+ <=> (R)-3-Hydroxy-3-methyl-2-oxopentanoate + NADPH + H+ (R05068, EC 1.1.1.86). Catalysed by ketol-acid reductoisomerase: A9D14_06060.
Step 9: (R)-2,3-Dihydroxy-3-methylpentanoate => (S)-3-Methyl-2-oxopentanoic acid. (R)-2,3-Dihydroxy-3-methylpentanoate <=> (S)-3-Methyl-2-oxopentanoic acid + H2O (R05070, EC 4.2.1.9). Catalysed by dihydroxy-acid dehydratase: A9D14_02225.
Step 10: (S)-3-Methyl-2-oxopentanoic acid <=> L-Isoleucine. L-Isoleucine + 2-Oxoglutarate <=> (S)-3-Methyl-2-oxopentanoic acid + L-Glutamate (R02199, EC 2.6.1.42). Catalysed by branched-chain amino acid aminotransferase: A9D14_05665.

## Citrate cycle, first carbon oxidation, oxaloacetate => 2-oxoglutarate (module M00010, complete in this genome)
Step 1: Oxaloacetate + Acetyl-CoA => Citrate. Citrate + CoA <=> Acetyl-CoA + H2O + Oxaloacetate (R00351, EC 2.3.3.1). Catalysed by citrate synthase: A9D14_05400.
Step 2: Citrate => Isocitrate. Citrate <=> cis-Aconitate + H2O (R01325, EC 4.2.1.3). Catalysed by aconitate hydratase: A9D14_00070. Then: Isocitrate <=> cis-Aconitate + H2O (R01900, EC 4.2.1.3). Catalysed by aconitate hydratase: A9D14_00070. Alternatively: Citrate <=> Isocitrate (R01324, EC 4.2.1.3). Catalysed by aconitate hydratase: A9D14_00070.
Step 3: Isocitrate => 2-Oxoglutarate. Isocitrate + NADP+ <=> Oxalosuccinate + NADPH + H+ (R01899, EC 1.1.1.42). Catalysed by isocitrate dehydrogenase: A9D14_04400. Then: Oxalosuccinate <=> 2-Oxoglutarate + CO2 (R00268, EC 1.1.1.42). Catalysed by isocitrate dehydrogenase: A9D14_04400. Alternatively: Isocitrate + NADP+ <=> 2-Oxoglutarate + CO2 + NADPH + H+ (R00267, EC 1.1.1.42). Catalysed by isocitrate dehydrogenase: A9D14_04400.

## Ornithine biosynthesis, glutamate => ornithine (module M00028, complete in this genome)
Step 1: L-Glutamate => N-Acetyl-L-glutamate. Acetyl-CoA + L-Glutamate <=> CoA + N-Acetyl-L-glutamate (R00259, EC 2.3.1.1). Catalysed by glutamate N-acetyltransferase / amino-acid N-acetyltransferase: A9D14_03045.
Step 2: N-Acetyl-L-glutamate => N-Acetyl-L-glutamate 5-phosphate. ATP + N-Acetyl-L-glutamate <=> ADP + N-Acetyl-L-glutamate 5-phosphate (R02649, EC 2.7.2.8). Catalysed by acetylglutamate kinase: A9D14_02790.
Step 3: N-Acetyl-L-glutamate 5-phosphate => N-Acetyl-L-glutamate 5-semialdehyde. N-Acetyl-L-glutamate 5-semialdehyde + Orthophosphate + NADP+ <=> N-Acetyl-L-glutamate 5-phosphate + NADPH + H+ (R03443, EC 1.2.1.38). Catalysed by N-acetyl-gamma-glutamyl-phosphate reductase: A9D14_10525.
Step 4: N-Acetyl-L-glutamate 5-semialdehyde => N-Acetylornithine. N-Acetylornithine + 2-Oxoglutarate <=> N-Acetyl-L-glutamate 5-semialdehyde + L-Glutamate (R02283, EC 2.6.1.11). Catalysed by acetylornithine/N-succinyldiaminopimelate aminotransferase: A9D14_00440.
Step 5: N-Acetylornithine => L-Ornithine. N-Acetylornithine + L-Glutamate <=> L-Ornithine + N-Acetyl-L-glutamate (R02282, EC 2.3.1.35). Catalysed by glutamate N-acetyltransferase / amino-acid N-acetyltransferase: A9D14_03045.

## Leucine biosynthesis, 2-oxoisovalerate => 2-oxoisocaproate (module M00432, complete in this genome)
Step 1: 3-Methyl-2-oxobutanoic acid + Acetyl-CoA => alpha-Isopropylmalate. alpha-Isopropylmalate + CoA <=> Acetyl-CoA + 3-Methyl-2-oxobutanoic acid + H2O (R01213, EC 2.3.3.13). Catalysed by 2-isopropylmalate synthase: A9D14_06050.
Step 2: alpha-Isopropylmalate => (2R,3S)-3-Isopropylmalate. alpha-Isopropylmalate <=> 2-Isopropylmaleate + H2O (R03968, EC 4.2.1.33). Catalysed by 3-isopropylmalate/(R)-2-methylmalate dehydratase large subunit: A9D14_01010, A9D14_03850; 3-isopropylmalate/(R)-2-methylmalate dehydratase small subunit: A9D14_03840. Then: (2R,3S)-3-Isopropylmalate <=> 2-Isopropylmaleate + H2O (R04001, EC 4.2.1.33). Catalysed by 3-isopropylmalate/(R)-2-methylmalate dehydratase large subunit: A9D14_01010, A9D14_03850; 3-isopropylmalate/(R)-2-methylmalate dehydratase small subunit: A9D14_03840.
Step 3: (2R,3S)-3-Isopropylmalate => 4-Methyl-2-oxopentanoate. (2R,3S)-3-Isopropylmalate + NAD+ <=> (2S)-2-Isopropyl-3-oxosuccinate + NADH + H+ (R04426, EC 1.1.1.85). Catalysed by 3-isopropylmalate dehydrogenase: A9D14_01005, A9D14_03980. Then: 4-Methyl-2-oxopentanoate + CO2 <=> (2S)-2-Isopropyl-3-oxosuccinate (R01652). Non-enzymatic.

## Isoleucine biosynthesis, pyruvate => 2-oxobutanoate (module M00535, partly present)
Step 1: Pyruvate => (R)-2-Methylmalate. Reaction R07399. No gene is listed for this step.
Step 2: (R)-2-Methylmalate => 2-Methylmaleate. (R)-2-Methylmalate <=> 2-Methylmaleate + H2O (R03896, EC 4.2.1.35). Catalysed by 3-isopropylmalate/(R)-2-methylmalate dehydratase large subunit: A9D14_01010, A9D14_03850; 3-isopropylmalate/(R)-2-methylmalate dehydratase small subunit: A9D14_03840.
Step 3: 2-Methylmaleate => D-erythro-3-Methylmalate. 2-Methylmaleate + H2O <=> D-erythro-3-Methylmalate (R03898, EC 4.2.1.35). Catalysed by 3-isopropylmalate/(R)-2-methylmalate dehydratase large subunit: A9D14_01010, A9D14_03850; 3-isopropylmalate/(R)-2-methylmalate dehydratase small subunit: A9D14_03840.
Step 4: D-erythro-3-Methylmalate => 2-Oxobutanoate. 2-Oxobutanoate + CO2 + NADH + H+ <=> D-erythro-3-Methylmalate + NAD+ (R00994, EC 1.1.1.85). Catalysed by 3-isopropylmalate dehydrogenase: A9D14_01005, A9D14_03980.

## Further reactions
L-Aspartate => 4-Phospho-L-aspartate. ATP + L-Aspartate <=> ADP + 4-Phospho-L-aspartate (R00480, EC 2.7.2.4). Catalysed by aspartate kinase: A9D14_00025.
4-Phospho-L-aspartate => L-Aspartate 4-semialdehyde. L-Aspartate 4-semialdehyde + Orthophosphate + NADP+ <=> 4-Phospho-L-aspartate + NADPH + H+ (R02291, EC 1.2.1.11). Catalysed by aspartate-semialdehyde dehydrogenase: A9D14_10255.
Links 2-Oxoglutarate + L-Phenylalanine and L-Glutamate + Phenylpyruvate. L-Phenylalanine + 2-Oxoglutarate <=> Phenylpyruvate + L-Glutamate (R00694, EC 2.6.1.1). Catalysed by aspartate aminotransferase: A9D14_12010.
Links 2-Oxoglutarate + L-Tyrosine and L-Glutamate + 3-(4-Hydroxyphenyl)pyruvate. L-Tyrosine + 2-Oxoglutarate <=> 3-(4-Hydroxyphenyl)pyruvate + L-Glutamate (R00734, EC 2.6.1.1). Catalysed by aspartate aminotransferase: A9D14_12010.
2-Oxoglutarate => Succinyl-CoA. 2 Reduced ferredoxin + Succinyl-CoA + CO2 + 2 H+ <=> 2 Oxidized ferredoxin + 2-Oxoglutarate + CoA (R01197, EC 1.2.7.11, 1.2.7.3). Catalysed by 2-oxoglutarate/2-oxoacid ferredoxin oxidoreductase subunit alpha: A9D14_02105; 2-oxoglutarate/2-oxoacid ferredoxin oxidoreductase subunit beta: A9D14_02110.
2-Oxoglutarate => Succinyl-CoA. 2-Oxoglutarate + CoA + NAD+ <=> Succinyl-CoA + CO2 + NADH + H+ (R08549, EC 1.2.1.105). Catalysed by 2-oxoglutarate dehydrogenase E1 component: A9D14_04220; dihydrolipoyl dehydrogenase: A9D14_04210, A9D14_07630; 2-oxoglutarate dehydrogenase E2 component (dihydrolipoamide succinyltransferase): A9D14_04215.
2-Oxoadipate => Glutaryl-CoA. 2-Oxoadipate + CoA + NAD+ <=> Glutaryl-CoA + CO2 + NADH + H+ (R01933, EC 1.2.1.-). Catalysed by dihydrolipoyl dehydrogenase: A9D14_04210, A9D14_07630; 2-oxoglutarate dehydrogenase E2 component (dihydrolipoamide succinyltransferase): A9D14_04215.
Pyruvate => Acetyl-CoA. Pyruvate + CoA + NAD+ <=> Acetyl-CoA + CO2 + NADH + H+ (R00209, EC 1.2.1.104). Catalysed by pyruvate dehydrogenase E1 component subunit alpha: A9D14_07910; pyruvate dehydrogenase E1 component subunit beta: A9D14_07905; dihydrolipoyl dehydrogenase: A9D14_04210, A9D14_07630; pyruvate dehydrogenase E2 component (dihydrolipoyllysine-residue acetyltransferase): A9D14_07640, A9D14_15190, A9D14_16600.
Pyruvate => Acetyl-CoA. 2 Reduced ferredoxin + Acetyl-CoA + CO2 + 2 H+ <=> 2 Oxidized ferredoxin + Pyruvate + CoA (R01196, EC 1.2.7.11). Catalysed by 2-oxoglutarate/2-oxoacid ferredoxin oxidoreductase subunit alpha: A9D14_02105; 2-oxoglutarate/2-oxoacid ferredoxin oxidoreductase subunit beta: A9D14_02110.
3-Methyl-2-oxobutanoic acid => 2-Methylpropanoyl-CoA. 3-Methyl-2-oxobutanoic acid + CoA + NAD+ <=> 2-Methylpropanoyl-CoA + CO2 + NADH + H+ (R01210, EC 1.2.1.25). Catalysed by 2-oxoisovalerate dehydrogenase E1 component subunit alpha: A9D14_14020; 2-oxoisovalerate dehydrogenase E1 component subunit beta: A9D14_14015; dihydrolipoyl dehydrogenase: A9D14_04210, A9D14_07630; 2-oxoisovalerate dehydrogenase E2 component (dihydrolipoyl transacylase): A9D14_14010; 2-oxoisovalerate dehydrogenase E1 component: A9D14_03900.
2-Oxobutanoate <=> (S)-2-Aminobutanoate. (S)-2-Aminobutanoate + 2-Oxoglutarate <=> 2-Oxobutanoate + L-Glutamate (R10991, EC 2.6.1.42). Catalysed by branched-chain amino acid aminotransferase: A9D14_05665.
(S)-3-Methyl-2-oxopentanoic acid => (S)-2-Methylbutanoyl-CoA. (S)-3-Methyl-2-oxopentanoic acid + CoA + NAD+ <=> (S)-2-Methylbutanoyl-CoA + CO2 + NADH + H+ (R03171, EC 1.2.1.25). Catalysed by 2-oxoisovalerate dehydrogenase E1 component subunit alpha: A9D14_14020; 2-oxoisovalerate dehydrogenase E1 component subunit beta: A9D14_14015; dihydrolipoyl dehydrogenase: A9D14_04210, A9D14_07630; 2-oxoisovalerate dehydrogenase E2 component (dihydrolipoyl transacylase): A9D14_14010; 2-oxoisovalerate dehydrogenase E1 component: A9D14_03900.
Oxaloacetate <=> L-Aspartate. L-Aspartate + 2-Oxoglutarate <=> Oxaloacetate + L-Glutamate (R00355, EC 2.6.1.1). Catalysed by aspartate aminotransferase: A9D14_12010.
alpha-Isopropylmalate => (2R,3S)-3-Isopropylmalate. (2R,3S)-3-Isopropylmalate <=> alpha-Isopropylmalate (R10170, EC 4.2.1.33). Catalysed by 3-isopropylmalate/(R)-2-methylmalate dehydratase large subunit: A9D14_01010, A9D14_03850; 3-isopropylmalate/(R)-2-methylmalate dehydratase small subunit: A9D14_03840.
(2R,3S)-3-Isopropylmalate => 4-Methyl-2-oxopentanoate. (2R,3S)-3-Isopropylmalate + NAD+ <=> 4-Methyl-2-oxopentanoate + CO2 + NADH + H+ (R10052, EC 1.1.1.85). Catalysed by 3-isopropylmalate dehydrogenase: A9D14_01005, A9D14_03980.
4-Methyl-2-oxopentanoate <=> L-Leucine. L-Leucine + 2-Oxoglutarate <=> 4-Methyl-2-oxopentanoate + L-Glutamate (R01090, EC 2.6.1.42). Catalysed by branched-chain amino acid aminotransferase: A9D14_05665.
4-Methyl-2-oxopentanoate => 3-Methylbutanoyl-CoA. 4-Methyl-2-oxopentanoate + CoA + NAD+ <=> 3-Methylbutanoyl-CoA + CO2 + NADH + H+ (R01651, EC 1.2.1.25). Catalysed by 2-oxoisovalerate dehydrogenase E1 component subunit alpha: A9D14_14020; 2-oxoisovalerate dehydrogenase E1 component subunit beta: A9D14_14015; dihydrolipoyl dehydrogenase: A9D14_04210, A9D14_07630; 2-oxoisovalerate dehydrogenase E2 component (dihydrolipoyl transacylase): A9D14_14010; 2-oxoisovalerate dehydrogenase E1 component: A9D14_03900.
2-(2'-Methylthio)ethylmalic acid <=> 3-(2'-Methylthio)ethylmalic acid (R08620, EC 4.2.1.170). Catalysed by 3-isopropylmalate/(R)-2-methylmalate dehydratase large subunit: A9D14_01010, A9D14_03850.
Links 2-Oxo-5-methylthiopentanoic acid and Homomethionine. 2-Oxo-5-methylthiopentanoic acid + L-Amino acid <=> Homomethionine + 2-Oxo acid (R08622, EC 2.6.1.-). Catalysed by branched-chain amino acid aminotransferase: A9D14_05665.
2-(3'-Methylthio)propylmalic acid <=> 3-(3'-Methylthio)propylmalic acid (R08624, EC 4.2.1.170). Catalysed by 3-isopropylmalate/(R)-2-methylmalate dehydratase large subunit: A9D14_01010, A9D14_03850.
Links 2-Oxo-6-methylthiohexanoic acid and Dihomomethionine. 2-Oxo-6-methylthiohexanoic acid + L-Amino acid <=> Dihomomethionine + 2-Oxo acid (R08626, EC 2.6.1.-). Catalysed by branched-chain amino acid aminotransferase: A9D14_05665.
2-(4'-Methylthio)butylmalic acid <=> 3-(4'-Methylthio)butylmalic acid (R08628, EC 4.2.1.170). Catalysed by 3-isopropylmalate/(R)-2-methylmalate dehydratase large subunit: A9D14_01010, A9D14_03850.
2-(5'-Methylthio)pentylmalic acid <=> 3-(5'-Methylthio)pentylmalic acid (R08634, EC 4.2.1.170). Catalysed by 3-isopropylmalate/(R)-2-methylmalate dehydratase large subunit: A9D14_01010, A9D14_03850.
2-(6'-Methylthio)hexylmalic acid <=> 3-(6'-Methylthio)hexylmalic acid (R08641, EC 4.2.1.170). Catalysed by 3-isopropylmalate/(R)-2-methylmalate dehydratase large subunit: A9D14_01010, A9D14_03850.
2-(7'-Methylthio)heptylmalic acid <=> 3-(7'-Methylthio)heptylmalic acid (R08645, EC 4.2.1.170). Catalysed by 3-isopropylmalate/(R)-2-methylmalate dehydratase large subunit: A9D14_01010, A9D14_03850.

## Modules complete in this genome
Valine/isoleucine biosynthesis, pyruvate => valine / 2-oxobutanoate => isoleucine (M00019)
Ornithine biosynthesis, glutamate => ornithine (M00028)
Citrate cycle, first carbon oxidation, oxaloacetate => 2-oxoglutarate (M00010)
Citrate cycle, second carbon oxidation, 2-oxoglutarate => oxaloacetate (M00011)
Leucine biosynthesis, 2-oxoisovalerate => 2-oxoisocaproate (M00432)
Pyruvate oxidation, pyruvate => acetyl-CoA (M00307)

## Related pathways
Citrate cycle (TCA cycle); Arginine biosynthesis; Alanine, aspartate and glutamate metabolism; Glycine, serine and threonine metabolism; Cysteine and methionine metabolism; Valine, leucine and isoleucine biosynthesis; Lysine biosynthesis; Lysine degradation; Pyruvate metabolism; Propanoate metabolism; Methane metabolism
